type I lipoteichoic acid biosynthesis (S. aureus) in Pseudocoprococcus catus
Subsystem of Generated by homology with MetaCyc database (JunGeng/Microbiota-D3), a genome-scale metabolic model of Pseudocoprococcus catus. It holds 4 reactions and 4 genes.

reaction | equation | compartment | EC | gene rule | PMID
diacylglycerol kinase | ATP + 1,2-Diacyl-sn-glycerol => ADP + 1-acyl-2-hexadecenoyl-sn-glycero-3-phosphate + H+ | system | 2.7.1.107 | WP_117526803.1 | -
phosphatidate cytidylyltransferase;CTP:phosphatidate cytidyltransferase;CDP-diacylglycerol synthase | CTP + 1-acyl-2-hexadecenoyl-sn-glycero-3-phosphate + H+ => CDP-DAG + diphosphate | system | 2.7.7.41 | WP_117528808.1 | -
CDP-diacylglycerol glycerol-3-phosphate 3-phosphatidyltransferase;phosphatidylglycerophosphate synthase;CDP-diacylglycerol--glycerol-3-phosphate 3-phosphatidyltransferase;phosphatidylglycerolphosphate synthase | CDP-DAG + sn-glycerol 3-phosphate => CMP + 1-(3-sn-phosphatidyl)-sn-glycerol 3-phosphate + H+ | system | 2.7.8.5 | WP_117526954.1 | -
undecaprenyl phosphate-N-acetyl-alpha-D-glucosamine transferase | di-trans,octa-cis-undecaprenyl phosphate + UDP-N-acetyl-alpha-D-glucosamine => N-acetyl-alpha-D-glucosaminyl-phospho-ditrans,octacis-undecaprenol + UDP | system | - | WP_015513207.1 | -